Metabolic pathways - Klebsiella quasipneumoniae (part 9 of 11)
KEGG pathway kqu01100
Organism: Klebsiella quasipneumoniae (Prokaryotes > Bacteria > Enterobacteria > Klebsiella)
Genes are placed on KEGG's reference pathway by orthology. The organism may not use every step.

Further reactions
UMP <=> Uridine. dGTP + Uridine <=> dGDP + UMP (R01880). Catalysed by uridine kinase: AVR78_21825.
UMP <=> Uridine. dTTP + Uridine <=> dTDP + UMP (R02097). Catalysed by uridine kinase: AVR78_21825.
UMP <=> Uridine. dCTP + Uridine <=> dCDP + UMP (R02327). Catalysed by uridine kinase: AVR78_21825.
UMP <=> Uridine. dUTP + Uridine <=> dUDP + UMP (R02332). Catalysed by uridine kinase: AVR78_21825.
UMP <=> Uracil. UMP + H2O <=> Uracil + D-Ribose 5-phosphate (R12955, EC 3.2.2.10). Catalysed by pyrimidine/purine-5'-nucleotide nucleosidase: AVR78_25490.
Riboflavin <=> FMN. FMN + H2O <=> Riboflavin + Orthophosphate (R00548, EC 3.1.3.102, 3.1.3.2). Catalysed by 4-phytase / acid phosphatase: AVR78_11805; acid phosphatase (class B): AVR78_06085; acid phosphatase (class A): AVR78_15410; FMN hydrolase / 5-amino-6-(5-phospho-D-ribitylamino)uracil phosphatase: AVR78_13105; FMN hydrolase / 5-amino-6-(5-phospho-D-ribitylamino)uracil phosphatase: AVR78_05405.
Thiamin diphosphate <=> Thiamin monophosphate. Thiamin diphosphate + H2O <=> Thiamin monophosphate + Orthophosphate (R00615, EC 3.6.1.-). Catalysed by ribosome biogenesis GTPase / thiamine phosphate phosphatase: AVR78_06695.
Thiamin diphosphate <=> Thiamin triphosphate. Thiamin diphosphate + ADP <=> Thiamin triphosphate + AMP (R11319, EC 2.7.4.3). Catalysed by adenylate kinase: AVR78_10665.
Inositol 1-phosphate <=> myo-Inositol. Inositol 1-phosphate + H2O <=> myo-Inositol + Orthophosphate (R01185, EC 3.1.3.25). Catalysed by myo-inositol-1(or 4)-monophosphatase: AVR78_11815, AVR78_23920.
myo-Inositol <=> 2,4,6/3,5-Pentahydroxycyclohexanone. myo-Inositol + NAD+ <=> 2,4,6/3,5-Pentahydroxycyclohexanone + NADH + H+ (R01183, EC 1.1.1.18). Catalysed by myo-inositol 2-dehydrogenase / D-chiro-inositol 1-dehydrogenase: AVR78_07275, AVR78_11045.
2,4,6/3,5-Pentahydroxycyclohexanone <=> 3D-3,5/4-Trihydroxycyclohexane-1,2-dione. 2,4,6/3,5-Pentahydroxycyclohexanone <=> 3D-3,5/4-Trihydroxycyclohexane-1,2-dione + H2O (R02782, EC 4.2.1.44). Catalysed by inosose dehydratase: AVR78_07285, AVR78_11030, AVR78_17995.
3D-3,5/4-Trihydroxycyclohexane-1,2-dione <=> 5-Deoxy-D-glucuronate. 3D-3,5/4-Trihydroxycyclohexane-1,2-dione + H2O <=> 5-Deoxy-D-glucuronate (R08603, EC 3.7.1.22). Catalysed by 3D-(3,5/4)-trihydroxycyclohexane-1,2-dione acylhydrolase (decyclizing): AVR78_07270.
5-Deoxy-D-glucuronate <=> 2-Deoxy-5-keto-D-gluconic acid (R08503, EC 5.3.1.30). Catalysed by 5-deoxy-glucuronate isomerase: AVR78_07250.
Menaquinone <=> Menaquinol. Menaquinone + H+ + NADH <=> Menaquinol + NAD+ (R02964, EC 1.6.5.2). Catalysed by NAD(P)H dehydrogenase (quinone): AVR78_07625; NAD(P)H dehydrogenase (quinone): AVR78_14180; NAD(P)H dehydrogenase (quinone): AVR78_06935.
4-Hydroxybenzoate <=> 4-Hydroxybenzaldehyde. 4-Hydroxybenzaldehyde + NAD+ + H2O <=> 4-Hydroxybenzoate + NADH + H+ (R01293, EC 1.2.1.28). Catalysed by benzaldehyde dehydrogenase (NAD): AVR78_18640.
4-Hydroxybenzoate <=> 3,4-Dihydroxybenzoate. 4-Hydroxybenzoate + Oxygen + NADPH + H+ <=> 3,4-Dihydroxybenzoate + NADP+ + H2O (R01298, EC 1.14.13.2). Catalysed by p-hydroxybenzoate 3-monooxygenase: AVR78_07985.
2-Polyprenyl-6-methoxyphenol <=> 2-Polyprenyl-6-methoxy-1,4-benzoquinone. 2-Polyprenyl-6-methoxyphenol + Oxygen <=> 2-Polyprenyl-6-methoxy-1,4-benzoquinone + H2O (R08773, EC 1.14.13.-). Catalysed by 2-octaprenyl-6-methoxyphenol hydroxylase: AVR78_00570.
2-Polyprenyl-6-methoxy-1,4-benzoquinone <=> 2-Polyprenyl-3-methyl-6-methoxy-1,4-benzoquinone. 2-Polyprenyl-6-methoxy-1,4-benzoquinone + S-Adenosyl-L-methionine <=> 2-Polyprenyl-3-methyl-6-methoxy-1,4-benzoquinone + S-Adenosyl-L-homocysteine (R08774). Catalysed by demethylmenaquinone methyltransferase / 2-methoxy-6-polyprenyl-1,4-benzoquinol methylase: AVR78_05500.
2-Polyprenyl-3-methyl-6-methoxy-1,4-benzoquinone <=> 2-Polyprenyl-3-methyl-5-hydroxy-6-methoxy-1,4-benzoquinone. 2-Polyprenyl-3-methyl-6-methoxy-1,4-benzoquinone + Reduced acceptor + Oxygen <=> 2-Polyprenyl-3-methyl-5-hydroxy-6-methoxy-1,4-benzoquinone + Acceptor + H2O (R08775, EC 1.14.13.-). Catalysed by 3-demethoxyubiquinol 3-hydroxylase: ubiF.
Links Ubiquinol and Ubiquinone. 2 Ubiquinol + Oxygen + 4 H+ <=> 2 Ubiquinone + 2 H2O + 4 H+ (R11325, EC 7.1.1.7). Catalysed by cytochrome bd ubiquinol oxidase subunit I: AVR78_12385, AVR78_15095, AVR78_18695; cytochrome bd ubiquinol oxidase subunit II: AVR78_12390, AVR78_15100, AVR78_18700.
Links Ubiquinol and Ubiquinone. 2 Ubiquinol + Oxygen + 8 H+ <=> 2 Ubiquinone + 2 H2O + 8 H+ (R11335, EC 7.1.1.3). Catalysed by cytochrome o ubiquinol oxidase subunit II: AVR78_10340; cytochrome o ubiquinol oxidase subunit I: AVR78_10335.
L-Homocysteine <=> L-Methionine. S-Methyl-L-methionine + L-Homocysteine <=> 2 L-Methionine (R11063, EC 2.1.1.10). Catalysed by homocysteine S-methyltransferase: AVR78_09910.
meso-2,6-Diaminoheptanedioate <=> UDP-N-acetylmuramoyl-L-alanyl-gamma-D-glutamyl-meso-2,6-diaminopimelate. ATP + UDP-N-acetylmuramoyl-L-alanyl-D-glutamate + meso-2,6-Diaminoheptanedioate <=> ADP + Orthophosphate + UDP-N-acetylmuramoyl-L-alanyl-gamma-D-glutamyl-meso-2,6-diaminopimelate (R02788, EC 6.3.2.13). Catalysed by UDP-N-acetylmuramoyl-L-alanyl-D-glutamate--2,6-diaminopimelate ligase: AVR78_08660.
UDP-N-acetylmuramoyl-L-alanyl-gamma-D-glutamyl-meso-2,6-diaminopimelate <=> UDP-N-acetylmuramoyl-L-alanyl-D-glutamyl-6-carboxy-L-lysyl-D-alanyl-D-alanine. ATP + UDP-N-acetylmuramoyl-L-alanyl-gamma-D-glutamyl-meso-2,6-diaminopimelate + D-Alanyl-D-alanine <=> ADP + Orthophosphate + UDP-N-acetylmuramoyl-L-alanyl-D-glutamyl-6-carboxy-L-lysyl-D-alanyl-D-alanine (R04617, EC 6.3.2.10). Catalysed by UDP-N-acetylmuramoyl-tripeptide--D-alanyl-D-alanine ligase: AVR78_08665.
UDP-N-acetylmuramoyl-L-alanyl-D-glutamyl-6-carboxy-L-lysyl-D-alanyl-D-alanine <=> Undecaprenyl-diphospho-N-acetylmuramoyl-L-alanyl-D-glutamyl-meso-2,6-diaminopimeloyl-D-alanyl-D-alanine. UDP-N-acetylmuramoyl-L-alanyl-D-glutamyl-6-carboxy-L-lysyl-D-alanyl-D-alanine + di-trans,poly-cis-Undecaprenyl phosphate <=> UMP + Undecaprenyl-diphospho-N-acetylmuramoyl-L-alanyl-D-glutamyl-meso-2,6-diaminopimeloyl-D-alanyl-D-alanine (R05630, EC 2.7.8.13). Catalysed by phospho-N-acetylmuramoyl-pentapeptide-transferase: AVR78_08670.
Undecaprenyl-diphospho-N-acetylmuramoyl-L-alanyl-D-glutamyl-meso-2,6-diaminopimeloyl-D-alanyl-D-alanine <=> Undecaprenyl-diphospho-N-acetylmuramoyl-(N-acetylglucosamine)-L-alanyl-D-glutamyl-meso-2,6-diaminopimeloyl-D-alanyl-D-alanine. Undecaprenyl-diphospho-N-acetylmuramoyl-L-alanyl-D-glutamyl-meso-2,6-diaminopimeloyl-D-alanyl-D-alanine + UDP-N-acetyl-alpha-D-glucosamine <=> Undecaprenyl-diphospho-N-acetylmuramoyl-(N-acetylglucosamine)-L-alanyl-D-glutamyl-meso-2,6-diaminopimeloyl-D-alanyl-D-alanine + UDP (R05032, EC 2.4.1.227). Catalysed by UDP-N-acetylglucosamine--N-acetylmuramyl-(pentapeptide) pyrophosphoryl-undecaprenol N-acetylglucosamine transferase: AVR78_08685.
UDP-glucose <=> D-Glucose 1-phosphate. UDP-glucose + H2O <=> UMP + D-Glucose 1-phosphate (R00287, EC 3.6.1.9). Catalysed by nucleoside triphosphate diphosphatase: AVR78_25425.
Sucrose <=> D-Glucose + D-Fructose. Sucrose + H2O <=> D-Fructose + D-Glucose (R00801, EC 3.2.1.20, 3.2.1.26). Catalysed by alpha-glucosidase: AVR78_10080, AVR78_12990; beta-fructofuranosidase: AVR78_11085.
alpha,alpha-Trehalose <=> D-Glucose. alpha,alpha-Trehalose + H2O <=> 2 D-Glucose (R00010, EC 3.2.1.28). Catalysed by alpha,alpha-trehalase: AVR78_03225, AVR78_20580.
UDP-glucose <=> alpha,alpha'-Trehalose 6-phosphate. UDP-glucose + alpha-D-Glucose 6-phosphate <=> UDP + alpha,alpha'-Trehalose 6-phosphate (R02737, EC 2.4.1.15). Catalysed by trehalose 6-phosphate synthase: AVR78_21085.
alpha,alpha'-Trehalose 6-phosphate <=> D-Glucose. H2O + alpha,alpha'-Trehalose 6-phosphate <=> D-Glucose + D-Glucose 6-phosphate (R00837, EC 3.2.1.122, 3.2.1.93). Catalysed by trehalose-6-phosphate hydrolase: AVR78_07150; maltose-6'-phosphate glucosidase: AVR78_04330, AVR78_17545.
alpha,alpha'-Trehalose 6-phosphate <=> alpha,alpha-Trehalose. alpha,alpha'-Trehalose 6-phosphate + H2O <=> alpha,alpha-Trehalose + Orthophosphate (R02778, EC 3.1.3.12). Catalysed by trehalose 6-phosphate phosphatase: AVR78_21090.
UDP-glucose <=> Cellulose. UDP-glucose + Cellulose <=> UDP + Cellulose (R02889, EC 2.4.1.12). Catalysed by cellulose synthase (UDP-forming): bcsA (AVR78_03305), AVR78_03355.
Cellobiose <=> D-Glucose. Cellobiose + H2O <=> 2 D-Glucose (R00306, EC 3.2.1.21). Catalysed by beta-glucosidase: AVR78_22095.
Cellodextrin <=> Cellobiose. Cellodextrin + (n-2) H2O <=> (n-2) D-Glucose + Cellobiose (R02887, EC 3.2.1.21). Catalysed by beta-glucosidase: AVR78_22095.
beta-D-Glucoside <=> D-Glucose. beta-D-Glucoside + H2O <=> D-Glucose + ROH (R03527, EC 3.2.1.21). Catalysed by beta-glucosidase: AVR78_22095.
D-Glucarate <=> 5-Dehydro-4-deoxy-D-glucarate. D-Glucarate <=> 5-Dehydro-4-deoxy-D-glucarate + H2O (R02752, EC 4.2.1.40). Catalysed by glucarate dehydratase: AVR78_25450.
5-Dehydro-4-deoxy-D-glucarate <=> 2-Hydroxy-3-oxopropanoate. 5-Dehydro-4-deoxy-D-glucarate <=> Pyruvate + 2-Hydroxy-3-oxopropanoate (R02754, EC 4.1.2.20). Catalysed by 2-dehydro-3-deoxyglucarate aldolase: AVR78_01540.
D-Glucarate <=> 2-Dehydro-3-deoxy-D-glucarate. D-Glucarate <=> 2-Dehydro-3-deoxy-D-glucarate + H2O (R08056, EC 4.2.1.40). Catalysed by glucarate dehydratase: AVR78_25450.
L-Gulonate <=> D-Fructuronate. L-Gulonate + NAD+ <=> D-Fructuronate + NADH + H+ (R10848, EC 1.1.1.380). Catalysed by L-gulonate 5-dehydrogenase: AVR78_01960.
3-Dehydro-L-gulonate <=> 3-Dehydro-L-gulonate 6-phosphate. 3-Dehydro-L-gulonate + ATP <=> 3-Dehydro-L-gulonate 6-phosphate + ADP (R07127, EC 2.7.1.53). Catalysed by L-xylulokinase: AVR78_09645.
L-Xylulose <=> L-Xylulose 5-phosphate. ATP + L-Xylulose <=> ADP + L-Xylulose 5-phosphate (R01901, EC 2.7.1.53). Catalysed by L-xylulokinase: AVR78_09645.
L-Xylulose <=> L-Xylulose 1-phosphate. ATP + L-Xylulose <=> ADP + L-Xylulose 1-phosphate (R01902, EC 2.7.1.5). Catalysed by rhamnulokinase: AVR78_04920.
L-Xylulose 1-phosphate <=> Glycolaldehyde. L-Xylulose 1-phosphate <=> Glycerone phosphate + Glycolaldehyde (R01785, EC 4.1.2.19). Catalysed by rhamnulose-1-phosphate aldolase: AVR78_04910.
L-Arabinose <=> L-Ribulose (R01761, EC 5.3.1.4). Catalysed by L-arabinose isomerase: AVR78_08510.
O-Succinyl-L-homoserine <=> 2-Oxobutanoate. O-Succinyl-L-homoserine + H2O <=> 2-Oxobutanoate + Succinate + Ammonia (R00999, EC 2.5.1.48). Catalysed by cystathionine gamma-synthase: AVR78_05025.
O-Succinyl-L-homoserine <=> L-Homocysteine. O-Succinyl-L-homoserine + Hydrogen sulfide <=> L-Homocysteine + Succinate (R01288, EC 2.5.1.48). Catalysed by cystathionine gamma-synthase: AVR78_05025.
Toluate <=> cis-1,2-Dihydroxy-4-methylcyclohexa-3,5-diene-1-carboxylate. Toluate + Oxygen + NADPH + H+ <=> cis-1,2-Dihydroxy-4-methylcyclohexa-3,5-diene-1-carboxylate + NADP+ (R05291, EC 1.14.12.-). Catalysed by benzoate/toluate 1,2-dioxygenase subunit alpha: AVR78_18395; benzoate/toluate 1,2-dioxygenase subunit beta: AVR78_18390; benzoate/toluate 1,2-dioxygenase reductase component: AVR78_18385.
cis-1,2-Dihydroxy-4-methylcyclohexa-3,5-diene-1-carboxylate <=> 4-Methylcatechol. cis-1,2-Dihydroxy-4-methylcyclohexa-3,5-diene-1-carboxylate + NADP+ <=> 4-Methylcatechol + CO2 + NADPH + H+ (R05293, EC 1.3.1.67). Catalysed by dihydroxycyclohexadiene carboxylate dehydrogenase: benD.
Indolepyruvate <=> Indole-3-acetaldehyde. Indolepyruvate <=> Indole-3-acetaldehyde + CO2 (R01974, EC 4.1.1.74). Catalysed by indolepyruvate decarboxylase: AVR78_23265.
Phenylacetyl-CoA <=> Phenylacetic acid. Phenylacetyl-CoA + H2O <=> Phenylacetic acid + CoA (R09840, EC 3.1.2.-). Catalysed by acyl-CoA thioesterase: AVR78_16435.
3-Oxoadipyl-CoA <=> 3-Oxoadipate. Succinyl-CoA + 3-Oxoadipate <=> Succinate + 3-Oxoadipyl-CoA (R02990, EC 2.8.3.6). Catalysed by 3-oxoadipate CoA-transferase, alpha subunit: AVR78_16805; 3-oxoadipate CoA-transferase, beta subunit: AVR78_16810.
3,4-Dihydroxyphenylacetaldehyde <=> 3,4-Dihydroxyphenylacetate. 3,4-Dihydroxyphenylacetaldehyde + NAD+ + H2O <=> 3,4-Dihydroxyphenylacetate + NADH + H+ (R03300, EC 1.2.1.39). Catalysed by phenylacetaldehyde dehydrogenase: AVR78_11235, AVR78_16310.
3-Hydroxyanthranilate <=> Cinnavalininate. 2 3-Hydroxyanthranilate + 4 Oxygen <=> Cinnavalininate + 2 Superoxide + 2 Hydrogen peroxide + 2 H+ (R02670, EC 1.11.1.21, 1.11.1.6). Catalysed by catalase: AVR78_15575; catalase-peroxidase: AVR78_18125.
Nicotinate D-ribonucleotide <=> Nicotinate. Nicotinate D-ribonucleotide + Diphosphate + ADP + Orthophosphate <=> Nicotinate + 5-Phospho-alpha-D-ribose 1-diphosphate + ATP + H2O + H+ (R01724, EC 6.3.4.21). Catalysed by nicotinate phosphoribosyltransferase: AVR78_13615.
Nicotinate <=> Nicotinamide. Nicotinamide + H2O <=> Nicotinate + Ammonia (R01268, EC 3.5.1.19). Catalysed by nicotinamidase/pyrazinamidase: AVR78_15390.
Nicotinate D-ribonucleotide <=> Deamino-NAD+. Deamino-NAD+ + H2O <=> AMP + Nicotinate D-ribonucleotide (R03004, EC 3.6.1.22, 3.6.1.9). Catalysed by NAD+ diphosphatase: nudC (AVR78_05750); nucleoside triphosphate diphosphatase: AVR78_25425.
Nicotinate D-ribonucleotide <=> Nicotinate D-ribonucleoside. Nicotinate D-ribonucleotide + H2O <=> Nicotinate D-ribonucleoside + Orthophosphate (R03346, EC 3.1.3.5). Catalysed by 5'-nucleotidase: AVR78_12160; 5'/3'-nucleotidase: AVR78_25330; 5'-nucleotidase / UDP-sugar diphosphatase: ushA.
Nicotinate D-ribonucleoside <=> Nicotinate. Nicotinate D-ribonucleoside + Orthophosphate <=> Nicotinate + alpha-D-Ribose 1-phosphate + H+ (R02295, EC 2.4.2.1). Catalysed by purine-nucleoside phosphorylase: AVR78_08115.
NAD+ <=> NADP+. ATP + NAD+ <=> ADP + NADP+ (R00104, EC 2.7.1.23). Catalysed by NAD+ kinase: AVR78_24270.
NAD+ <=> NADP+. NADPH + NAD+ <=> NADP+ + NADH (R00112, EC 1.6.1.1). Catalysed by NAD(P) transhydrogenase: AVR78_05100.
NAD+ <=> Nicotinamide. NAD+ + Histone N6-acetyl-L-lysine + H2O <=> Nicotinamide + Histone-L-lysine + O-Acetyl-ADP-ribose + H+ (R10633, EC 2.3.1.286). Catalysed by NAD-dependent protein deacetylase/lipoamidase: AVR78_14645.
NAD+ <=> Nicotinamide. NAD+ + Protein N6-acetyl-L-lysine + H2O <=> Nicotinamide + Protein lysine + O-Acetyl-ADP-ribose + H+ (R10634, EC 2.3.1.286). Catalysed by NAD-dependent protein deacetylase/lipoamidase: AVR78_14645.
NAD+ <=> NADP+. NADPH + NAD+ + H+ <=> NADP+ + NADH + H+ (R13176, EC 7.1.1.1). Catalysed by proton-translocating NAD(P)+ transhydrogenase subunit alpha: AVR78_16740; proton-translocating NAD(P)+ transhydrogenase subunit beta: AVR78_16745.
dGDP <=> dGTP. dGTP + Pyruvate <=> dGDP + Phosphoenolpyruvate (R01858, EC 2.7.1.40). Catalysed by pyruvate kinase: AVR78_19755, AVR78_20950.
dGDP <=> dGMP. ATP + dGMP <=> ADP + dGDP (R02090, EC 2.7.4.8). Catalysed by guanylate kinase: AVR78_03860.
dCDP <=> dCMP. ATP + dCMP <=> ADP + dCDP (R01665, EC 2.7.4.25). Catalysed by CMP/dCMP kinase: AVR78_13510.
L-Alanine <=> D-Alanine (R00401, EC 5.1.1.1). Catalysed by alanine racemase: AVR78_06075, AVR78_20615.
(1R,6S)-1,6-Dihydroxycyclohexa-2,4-diene-1-carboxylate <=> Benzoate. Benzoate + NADPH + H+ + Oxygen <=> (1R,6S)-1,6-Dihydroxycyclohexa-2,4-diene-1-carboxylate + NADP+ (R05622, EC 1.14.12.10). Catalysed by benzoate/toluate 1,2-dioxygenase subunit alpha: AVR78_18395; benzoate/toluate 1,2-dioxygenase subunit beta: AVR78_18390; benzoate/toluate 1,2-dioxygenase reductase component: AVR78_18385.
Formate <=> CO2. Formate + NAD+ <=> H+ + CO2 + NADH (R00519, EC 1.17.1.9). Catalysed by formate dehydrogenase major subunit: AVR78_04790, AVR78_04795; formate dehydrogenase iron-sulfur subunit: AVR78_04785; formate dehydrogenase subunit gamma: AVR78_04780.
4-Guanidinobutanoate <=> 4-Aminobutanoate. 4-Guanidinobutanoate + H2O <=> 4-Aminobutanoate + Urea (R01990, EC 3.5.3.7). Catalysed by guanidinobutyrase: AVR78_24635.
L-Arginine <=> D-Arginine (R00567, EC 5.1.1.10). Catalysed by amino-acid racemase: AVR78_00095.
Indole <=> L-Tryptophan. L-Serine + Indole <=> L-Tryptophan + H2O (R00674, EC 4.2.1.20). Catalysed by tryptophan synthase alpha chain: AVR78_15680; tryptophan synthase beta chain: AVR78_15685.
3-Dehydroshikimate <=> Shikimate. Shikimate + PQQ <=> 3-Dehydroshikimate + PQQH2 (R02415, EC 1.1.5.8). Catalysed by quinate dehydrogenase (quinone): AVR78_18805.
Pyridoxal phosphate <=> Pyridoxamine phosphate. Pyridoxamine phosphate + H2O + Oxygen <=> Pyridoxal phosphate + Ammonia + Hydrogen peroxide (R00277, EC 1.4.3.5). Catalysed by pyridoxamine 5'-phosphate oxidase: AVR78_18930.
Pyridoxamine phosphate <=> Pyridoxamine. ATP + Pyridoxamine <=> ADP + Pyridoxamine phosphate (R02493, EC 2.7.1.35). Catalysed by pyridoxine kinase: AVR78_18920, pdxK.
D-Glucono-1,5-lactone <=> D-Glucose. D-Glucose + Ubiquinone <=> D-Glucono-1,5-lactone + Ubiquinol (R06620, EC 1.1.5.2). Catalysed by quinoprotein glucose dehydrogenase: AVR78_08890.
D-Gluconic acid <=> 6-Phospho-D-gluconate. ATP + D-Gluconic acid <=> ADP + 6-Phospho-D-gluconate (R01737, EC 2.7.1.12). Catalysed by gluconokinase: AVR78_02855.
2-Dehydro-3-deoxy-D-gluconate <=> (4S)-4,6-Dihydroxy-2,5-dioxohexanoate. 2-Dehydro-3-deoxy-D-gluconate + NAD+ <=> (4S)-4,6-Dihydroxy-2,5-dioxohexanoate + NADH + H+ (R01542, EC 1.1.1.127). Catalysed by 2-dehydro-3-deoxy-D-gluconate 5-dehydrogenase: AVR78_00155, AVR78_15595.
O-Phospho-L-serine <=> L-Cysteine. O-Phospho-L-serine + Hydrogen sulfide <=> L-Cysteine + Orthophosphate (R07274, EC 2.5.1.47). Catalysed by cysteine synthase: AVR78_10415, AVR78_23380.
Thiamine <=> 5-(2-Hydroxyethyl)-4-methylthiazole + 4-Amino-5-hydroxymethyl-2-methylpyrimidine. Thiamine + H2O <=> 4-Amino-5-hydroxymethyl-2-methylpyrimidine + 5-(2-Hydroxyethyl)-4-methylthiazole + H+ (R02133, EC 3.5.99.2). Catalysed by thiaminase (transcriptional activator TenA): AVR78_18020.
Thiamine <=> Thiamin monophosphate. ATP + Thiamine <=> ADP + Thiamin monophosphate (R02134, EC 2.7.1.89). Catalysed by thiamine kinase: AVR78_14560.
4-Amino-5-aminomethyl-2-methylpyrimidine <=> 4-Amino-5-hydroxymethyl-2-methylpyrimidine. 4-Amino-5-aminomethyl-2-methylpyrimidine + H2O <=> 4-Amino-5-hydroxymethyl-2-methylpyrimidine + Ammonia (R09993, EC 3.5.99.2). Catalysed by thiaminase (transcriptional activator TenA): AVR78_18020.
Thymine <=> Thymidine. Thymidine + Orthophosphate <=> Thymine + 2-Deoxy-D-ribose 1-phosphate (R01570, EC 2.4.2.2, 2.4.2.4). Catalysed by thymidine phosphorylase: AVR78_08105; purine/pyrimidine-nucleoside phosphorylase: AVR78_10035.
Thymidine <=> dTMP. ATP + Thymidine <=> ADP + dTMP (R01567, EC 2.7.1.21). Catalysed by thymidine kinase: AVR78_20120.
dTTP <=> dTMP. dTTP + H2O <=> dTMP + Diphosphate (R11323, EC 3.6.1.9, 3.6.1.-). Catalysed by nucleoside triphosphate diphosphatase: AVR78_25425; nucleoside triphosphate pyrophosphatase: AVR78_02115.
dTMP <=> Thymine. dTMP + H2O <=> Thymine + 2-Deoxy-D-ribose 1-phosphate (R12956, EC 3.2.2.10). Catalysed by pyrimidine/purine-5'-nucleotide nucleosidase: AVR78_25490.
Thymidine <=> dTMP. dTMP + H2O <=> Thymidine + Orthophosphate (R01569, EC 3.1.3.5, 3.1.3.89, 3.1.3.-). Catalysed by 5'-nucleotidase: AVR78_12160; 5'/3'-nucleotidase: AVR78_25330; 5'-deoxynucleotidase: AVR78_22705; pyrimidine 5'-nucleotidase: AVR78_08065; 5'-nucleotidase / UDP-sugar diphosphatase: ushA.
7,8-Diaminononanoate <=> 8-Amino-7-(carboxyamino)nonanoate. 7,8-Diaminononanoate + CO2 <=> 8-Amino-7-(carboxyamino)nonanoate (R12933, EC 6.3.3.3). Catalysed by dethiobiotin synthetase: AVR78_12720, AVR78_16990.
3-Hydroxypimeloyl-CoA <=> 3-Oxopimeloyl-CoA. 3-Hydroxypimeloyl-CoA + NAD+ <=> 3-Oxopimeloyl-CoA + NADH + H+ (R05305, EC 1.1.1.35). Catalysed by 3-hydroxyacyl-CoA dehydrogenase / enoyl-CoA hydratase / 3-hydroxybutyryl-CoA epimerase: AVR78_22920; 3-hydroxyacyl-CoA dehydrogenase / enoyl-CoA hydratase / 3-hydroxybutyryl-CoA epimerase / enoyl-CoA isomerase: AVR78_05560.
3-Oxopimeloyl-CoA <=> Glutaryl-CoA. 3-Oxopimeloyl-CoA + CoA <=> Glutaryl-CoA + Acetyl-CoA (R05586, EC 2.3.1.16). Catalysed by acetyl-CoA acyltransferase: fadA, fadI.
Biotin <=> Biotinyl-5'-AMP. ATP + Biotin <=> Diphosphate + Biotinyl-5'-AMP (R01074, EC 6.3.4.15). Catalysed by BirA family transcriptional regulator, biotin operon repressor / biotin---[acetyl-CoA-carboxylase] ligase: AVR78_05615.
Biotinyl-5'-AMP <=> Holo-[carboxylase]. Biotinyl-5'-AMP + Apo-[carboxylase] <=> AMP + Holo-[carboxylase] (R05145, EC 6.3.4.15). Catalysed by BirA family transcriptional regulator, biotin operon repressor / biotin---[acetyl-CoA-carboxylase] ligase: AVR78_05615.
(S)-Allantoin <=> (R)(-)-Allantoin (R03925, EC 5.1.99.3). Catalysed by allantoin racemase: AVR78_17960.
Allantoate <=> (S)-Ureidoglycine. Allantoate + H2O <=> (S)-Ureidoglycine + Ammonia + CO2 (R02423, EC 3.5.3.9). Catalysed by allantoate deiminase: AVR78_17750.
Urea <=> Urea-1-carboxylate. ATP + Urea + HCO3- <=> ADP + Orthophosphate + Urea-1-carboxylate (R00774, EC 6.3.4.6). Catalysed by urea/guanidine carboxylase: AVR78_17650.
Urea-1-carboxylate <=> CO2. Urea-1-carboxylate + H2O <=> 2 CO2 + 2 Ammonia (R00005, EC 3.5.1.54). Catalysed by allophanate hydrolase: AVR78_17645.
Urea <=> HCO3-. Urea + 2 H2O <=> HCO3- + 2 Ammonia (R13420, EC 3.5.1.5). Catalysed by urease subunit alpha: AVR78_01205; urease subunit beta: AVR78_01200; urease subunit gamma: AVR78_01195.
HCO3- <=> CO2. HCO3- + H+ <=> CO2 + H2O (R10092, EC 4.2.1.1). Catalysed by carbonic anhydrase: AVR78_07325, AVR78_08905, AVR78_19140.
(S)-Ureidoglycine <=> Glycine. (S)-Ureidoglycine + Glyoxylate <=> Glycine + Oxalureate (R10908, EC 2.6.1.112). Catalysed by (S)-ureidoglycine---glyoxylate transaminase: AVR78_17755.
Starch <=> Dextrin. Starch <=> Dextrin + Maltose (R02112, EC 3.2.1.1). Catalysed by alpha-amylase: AVR78_03570, AVR78_21230; maltose alpha-D-glucosyltransferase / alpha-amylase: AVR78_18210.
Maltodextrin <=> Maltose. Maltodextrin + H2O <=> Maltose (R11262, EC 3.2.1.1). Catalysed by alpha-amylase: AVR78_03570, AVR78_21230; maltose alpha-D-glucosyltransferase / alpha-amylase: AVR78_18210.
Maltose <=> D-Glucose. Maltose + H2O <=> 2 D-Glucose (R00028, EC 3.2.1.20). Catalysed by alpha-glucosidase: AVR78_10080, AVR78_12990.
Maltose <=> alpha,alpha-Trehalose (R01557, EC 5.4.99.16). Catalysed by maltose alpha-D-glucosyltransferase / alpha-amylase: AVR78_18210.
Maltose <=> D-Glucose. Amylose + n D-Glucose <=> n Maltose (R05196, EC 2.4.1.25). Catalysed by 4-alpha-glucanotransferase: AVR78_02780.
Tetrahydrobiopterin <=> 7,8-Dihydrobiopterin. Tetrahydrobiopterin + NADP+ <=> 7,8-Dihydrobiopterin + NADPH + H+ (R11765, EC 1.5.1.3). Catalysed by dihydrofolate reductase: folA.
O-Acetyl-L-serine <=> S-Sulfo-L-cysteine. O-Acetyl-L-serine + Thiosulfate <=> S-Sulfo-L-cysteine + Acetate (R03132, EC 2.5.1.144). Catalysed by S-sulfo-L-cysteine synthase (O-acetyl-L-serine-dependent): AVR78_23425.
Naringenin <=> Naringenin 7-O-beta-D-glucoside. Naringenin 7-O-beta-D-glucoside + H2O <=> Naringenin + beta-D-Glucose (R13081, EC 3.2.1.21). Catalysed by beta-glucosidase: AVR78_22095.
N-Acetylneuraminate <=> N-Acetyl-D-mannosamine. N-Acetylneuraminate <=> N-Acetyl-D-mannosamine + Pyruvate (R01811, EC 4.1.3.3). Catalysed by N-acetylneuraminate lyase: AVR78_02005.
Tyramine <=> 4-Hydroxyphenylacetaldehyde. Tyramine + H2O + Oxygen <=> 4-Hydroxyphenylacetaldehyde + Ammonia + Hydrogen peroxide (R02382, EC 1.4.3.21). Catalysed by primary-amine oxidase: tynA.
L-2,4-Diaminobutanoate <=> 1,3-Diaminopropane. L-2,4-Diaminobutanoate <=> 1,3-Diaminopropane + CO2 (R07650, EC 4.1.1.86). Catalysed by L-2,4-diaminobutyrate decarboxylase: AVR78_18045.
1,3-Diaminopropane <=> 3-Aminopropanal. 1,3-Diaminopropane + Oxygen + H2O <=> 3-Aminopropanal + Ammonia + Hydrogen peroxide (R03139, EC 1.4.3.21). Catalysed by primary-amine oxidase: tynA.
(S)-4-Hydroxymandelonitrile <=> Dhurrin. Dhurrin + H2O <=> (S)-4-Hydroxymandelonitrile + beta-D-Glucose (R10035, EC 3.2.1.21). Catalysed by beta-glucosidase: AVR78_22095.
Reduced FMN <=> FMN. Reduced FMN + NADP+ <=> FMN + NADPH + H+ (R05706, EC 1.5.1.38). Catalysed by FMN reductase: AVR78_13650.
Reduced FMN <=> Prenylated FMNH2. Dimethylallyl phosphate + Reduced FMN <=> Prenylated FMNH2 + Orthophosphate (R11225, EC 2.5.1.129). Catalysed by flavin prenyltransferase: AVR78_22810, AVR78_25290.
2-Hydroxyhepta-2,4-dienedioate <=> 2,4-Dihydroxyhept-2-enedioate. 2-Hydroxyhepta-2,4-dienedioate + H2O <=> 2,4-Dihydroxyhept-2-enedioate (R06897, EC 4.2.1.-). Catalysed by 2-oxo-hept-3-ene-1,7-dioate hydratase: AVR78_07770.
2-Oxohept-3-enedioate <=> 2,4-Dihydroxyhept-2-enedioate. 2-Oxohept-3-enedioate + H2O <=> 2,4-Dihydroxyhept-2-enedioate (R04132, EC 4.2.1.-). Catalysed by 2-oxo-hept-3-ene-1,7-dioate hydratase: AVR78_07770.
L-Ribulose 5-phosphate <=> L-Ribulose. ATP + L-Ribulose <=> ADP + L-Ribulose 5-phosphate (R02439, EC 2.7.1.16). Catalysed by L-ribulokinase: AVR78_08515.
S-(Hydroxymethyl)glutathione <=> S-Formylglutathione. S-(Hydroxymethyl)glutathione + NAD+ <=> S-Formylglutathione + NADH + H+ (R06983, EC 1.1.1.284). Catalysed by S-(hydroxymethyl)glutathione dehydrogenase / alcohol dehydrogenase: AVR78_18810.
S-Formylglutathione <=> Formate. S-Formylglutathione + H2O <=> Formate + Glutathione (R00527, EC 3.1.2.12). Catalysed by S-formylglutathione hydrolase: AVR78_22210.
Molybdoenzyme molybdenum cofactor <=> Guanylyl molybdenum cofactor. Molybdoenzyme molybdenum cofactor + GTP <=> Guanylyl molybdenum cofactor + Diphosphate (R11581, EC 2.7.7.77). Catalysed by molybdenum cofactor guanylyltransferase: mobA (AVR78_04680).
Ureidoacrylate <=> Aminoacrylate. Ureidoacrylate + H2O <=> Aminoacrylate + Carbamate (R09980, EC 3.5.1.110). Catalysed by ureidoacrylate peracid hydrolase: AVR78_14225.
Dopamine <=> 3,4-Dihydroxyphenylacetaldehyde. Dopamine + H2O + Oxygen <=> 3,4-Dihydroxyphenylacetaldehyde + Ammonia + Hydrogen peroxide (R04300, EC 1.4.3.21). Catalysed by primary-amine oxidase: tynA.
5-Oxoproline <=> L-Glutamate. ATP + 5-Oxoproline + 2 H2O <=> ADP + Orthophosphate + L-Glutamate (R00251, EC 3.5.2.9). Catalysed by 5-oxoprolinase (ATP-hydrolysing) subunit A: AVR78_12320; 5-oxoprolinase (ATP-hydrolysing) subunit B: AVR78_12310; 5-oxoprolinase (ATP-hydrolysing) subunit C: AVR78_12315.
Propanoate <=> Propanoyl-CoA. ATP + Propanoate + CoA <=> AMP + Diphosphate + Propanoyl-CoA (R00925, EC 6.2.1.1). Catalysed by acetyl-CoA synthetase: AVR78_06280.
Propanoate <=> Propanoyl phosphate. ATP + Propanoate <=> ADP + Propanoyl phosphate (R01353, EC 2.7.2.1, 2.7.2.15). Catalysed by acetate kinase: AVR78_22730; propionate kinase: AVR78_20465; propionate kinase: AVR78_25860.
D-Tagatose 6-phosphate <=> D-Tagatose 1,6-bisphosphate. D-Tagatose 6-phosphate + ATP <=> D-Tagatose 1,6-bisphosphate + ADP (R03236, EC 2.7.1.11). Catalysed by 6-phosphofructokinase 1: AVR78_04810, AVR78_04970; 6-phosphofructokinase 2: AVR78_20020.
D-Tagatose 1,6-bisphosphate <=> D-Glyceraldehyde 3-phosphate. D-Tagatose 1,6-bisphosphate <=> Glycerone phosphate + D-Glyceraldehyde 3-phosphate (R01069, EC 4.1.2.40). Catalysed by tagatose 1,6-diphosphate aldolase GatY/KbaY: AVR78_01565; D-tagatose-1,6-bisphosphate aldolase subunit GatZ/KbaZ: AVR78_01585.
D-Tagatose 6-phosphate <=> D-Tagatose 1,6-bisphosphate. CTP + D-Tagatose 6-phosphate <=> CDP + D-Tagatose 1,6-bisphosphate (R03237, EC 2.7.1.11). Catalysed by 6-phosphofructokinase 1: AVR78_04810, AVR78_04970; 6-phosphofructokinase 2: AVR78_20020.
D-Tagatose 6-phosphate <=> D-Tagatose 1,6-bisphosphate. UTP + D-Tagatose 6-phosphate <=> UDP + D-Tagatose 1,6-bisphosphate (R03238, EC 2.7.1.11). Catalysed by 6-phosphofructokinase 1: AVR78_04810, AVR78_04970; 6-phosphofructokinase 2: AVR78_20020.
D-Tagatose 6-phosphate <=> D-Tagatose 1,6-bisphosphate. ITP + D-Tagatose 6-phosphate <=> IDP + D-Tagatose 1,6-bisphosphate (R03239, EC 2.7.1.11). Catalysed by 6-phosphofructokinase 1: AVR78_04810, AVR78_04970; 6-phosphofructokinase 2: AVR78_20020.
